One subsystem of ec042 (PaulineGHG/aucomana), a genome-scale metabolic model of an organism or community that the file does not name: 3 reactions and 3 genes.

reaction | equation | compartment | EC | gene rule | PMID
putative glycerol-3-phosphate cytidylyltransferase | sn-glycerol 3-phosphate + CTP + H+ → CDP-glycerol + diphosphate | cytosol | - | EC042_0259 | -
undecaprenyl-phosphate alpha-N-acetylglucosaminyltransferase | UDP-N-acetyl-α-D-glucosamine + di-trans,octa-cis-undecaprenyl phosphate → α-D-GlcNAc-PP-Und + UMP | cytosol | - | EC042_4161 | -
UDP-N-acetyl-D-glucosamine 2-epimerase | UDP-N-acetyl-α-D-glucosamine ⇌ UDP-N-acetyl-α-D-mannosamine | cytosol | - | EC042_4163 | -

Genes: EC042_0259, EC042_4161, EC042_4163

Subsystem: poly(ribitol phosphate) wall teichoic acid biosynthesis II (S. aureus)